Ochrobactrum_A_rhizosphaerae_MAG_02_testmultiplegenomes (TheMEMOLab/SalmonMicrobialGenomeAtlas_SMGA): genome-scale metabolic model of an organism or community that the file does not name
File Ochrobactrum_A_rhizosphaerae_MAG_02_testmultiplegenomes.mat in the GitHub repository TheMEMOLab/SalmonMicrobialGenomeAtlas_SMGA.
Created by DEMETER, Molecular Systems Physiology group

The model has 1201 reactions, 1121 metabolites and 991 genes. Metabolites by compartment: cytosol 1019, extracellular space 102.

Subsystems (reactions, genes):
- Glycerophospholipid metabolism: 130, 30
- Transport, extracellular: 117, 237
- Exchange/demand reaction: 108, 67
- Fatty acid synthesis: 101, 22
- Nucleotide interconversion: 54, 30
- Valine, leucine, and isoleucine metabolism: 31, 28
- Lipopolysaccharide biosynthesis: 30, 10
- Arginine and proline metabolism: 28, 33
- Cell wall biosynthesis: 28, 24
- Vitamin B12 metabolism: 27, 23
- Pentose phosphate pathway: 26, 35
- Glycolysis/gluconeogenesis: 26, 30
- Glycine, serine, alanine, and threonine metabolism: 24, 36
- Folate metabolism: 22, 19
- Methionine and cysteine metabolism: 21, 25
- Ubiquinone and other terpenoid-quinone biosynthesis: 19, 5
- NAD metabolism: 19, 17
- Pyruvate metabolism: 18, 25
- Peptide metabolism: 18, 6
- Histidine metabolism: 17, 24
- Pyrimidine catabolism: 15, 13
- Citric acid cycle: 15, 14
- Glyoxylate and dicarboxylate metabolism: 15, 19
- Fatty acid oxidation: 14, 10
- Reactions with no subsystem: 14, 45
- Butanoate metabolism: 13, 18
- Terpenoid backbone biosynthesis: 13, 7
- Fructose and mannose metabolism: 12, 10
- Vitamin B6 metabolism: 11, 7
- Purine synthesis: 11, 13
- Vitamin B2 metabolism: 11, 8
- Pentose and glucuronate interconversions: 10, 11
- Glutamate metabolism: 10, 14
- CoA synthesis: 10, 7
- Alanine and aspartate metabolism: 10, 19
- Phenylalanine metabolism: 10, 21
- Heme synthesis: 10, 10
- Tryptophan metabolism: 9, 11
- Aminosugar metabolism: 9, 11
- Lysine metabolism: 9, 7
- Pyrimidine synthesis: 8, 8
- Inositol phosphate metabolism: 7, 7
- Glutathione metabolism: 7, 10
- Purine catabolism: 7, 12
- Urea cycle: 7, 24
- Thiamine metabolism: 7, 7
- Galactose metabolism: 6, 9
- Tyrosine metabolism: 6, 15
- Propanoate metabolism: 5, 9
- Sulfur metabolism: 5, 8
- Beta-alanine metabolism: 4, 6
- Nucleotide salvage pathway: 4, 5
- Methane metabolism: 3, 2
- Biotin metabolism: 3, 3
- Cholesterol metabolism: 3, 2
- Others: 3, 3
- ROS detoxification: 3, 4
- Unassigned: 3, 3
- Aminobenzoate degradation: 2, 2
- Nucleotide sugar metabolism: 2, 1
- Tetrahydrobiopterin metabolism: 2, 2
- Oxidative phosphorylation: 2, 2
- Benzoate degradation: 1, 2
- Caprolactam degradation: 1, 3
- Miscellaneous: 1, 1
- Geraniol degradation: 1, 1
- Histone phosphorylation: 1, 3
- Carbon fixation in photosynthetic organisms: 1, 1
- Lipoate metabolism: 1, 1